SRR9275248.asm1 (Gibbons-Lab/2021_microbiome_course_data): Lysine biosynthesis
Organism: an organism or community that the file does not name
5 reactions and 2 genes.
The model file names no subsystems; reactions are grouped by the subsystem or pathway that their identifiers have in BiGG, VMH, KEGG or MetaCyc, so a group may be only a fragment of its pathway.

- L-Glutamate + N-Acetyl-L-2-amino-6-oxopimelate <-> 2-Oxoglutarate + N6-Acetyl-LL-2,6-diaminoheptanedioate in the cytosol. E N-acetyl-L,L-diaminopimelate aminotransferase (EC 2.6.1.-), encoded by k141_11_64.
- Acetyl-CoA + 2-Oxoglutarate + H2O + 2 H+ <-> CoA + 2 Hydroxybutane 1 2 4 tricarboxylate C7H7O7 in the cytosol. AACT, no gene assigned.
- 2 Hydroxybutane 1 2 4 tricarboxylate C7H7O7 <-> Homoisocitrate C7H7O7 in the cytosol. HCITI, no gene assigned.
- Homoisocitrate C7H7O7 + NAD+ <-> 2 Oxoadipate + CO2 + 3 H+ + NADH in the cytosol. HICITD, no gene assigned.
- H2O + N6-Acetyl-LL-2,6-diaminoheptanedioate <-> LL-2,6-Diaminoheptanedioate + Acetate in the cytosol. N-acetyl-L,L-diaminopimelate deacetylase (EC 3.5.1.47), encoded by k141_10_13.

Genes: k141_11_64, k141_10_13